One subsystem of KBase model GCF_000013145.1, a genome-scale metabolic model of Ehrlichia chaffeensis str. Arkansas: 3 reactions.
The model file names no subsystems; reactions are grouped by the subsystem or pathway that their identifiers have in BiGG, VMH, KEGG or MetaCyc, so a group may be only a fragment of its pathway.

1. UDP-N-acetylmuramate:L-alanine ligase (ADP-forming), EC 6.3.2.8
   ATP + L-Alanine + UDP-MurNAc => ADP + Phosphate + H+ + UDP-N-acetylmuramoyl-L-alanine  (cytosol)

2. UDP-N-acetylmuramoyl-L-alanine:D-glutamate ligase(ADP-forming), EC 6.3.2.9
   ATP + D-Glutamate + UDP-N-acetylmuramoyl-L-alanine => ADP + Phosphate + H+ + UDP-N-acetylmuramoyl-L-alanyl-D-glutamate  (cytosol)

3. glutamate racemase, EC 5.1.1.3
   L-Glutamate => D-Glutamate  (cytosol)

Subsystem: D-Glutamine and D-glutamate metabolism